One subsystem of Generated from the BioCyc Pathway/Genome Database Ruegeria pomeroyi DSS-3 (C-CoMP-STC/rpom-fba), a genome-scale metabolic model of an organism or community that the file does not name: 8 reactions and 9 genes.
The model file names no subsystems; reactions are grouped by the subsystem or pathway that their identifiers have in BiGG, VMH, KEGG or MetaCyc, so a group may be only a fragment of its pathway.

1. RXN-13616, EC 4.2.1.17
   (2E)-dec-2-enoyl-CoA + H2O -> (S)-3-hydroxydecanoyl-CoA  (CCO-CYTOSOL)
   Genes: SPO_RS08560 or SPO_RS00755

2. RXN-12490, EC 1.1.1.35
   (S)-3-hydroxydecanoyl-CoA + NAD+ -> 3-oxodecanoyl-CoA + NADH + H+  (CCO-CYTOSOL)
   Genes: SPO_RS03895

3. RXN-13617, EC 2.3.1.16
   3-oxodecanoyl-CoA + CoA -> octanoyl-CoA + acetyl-CoA  (CCO-CYTOSOL)
   Genes: SPO_RS17255 or SPO_RS03900

4. RXN-12565, EC 2.3.1.16, 2.3.1.9
   butanoyl-CoA + acetyl-CoA <-> 3-oxohexanoyl-CoA + CoA  (CCO-CYTOSOL)
   Genes: SPO_RS01660 or SPO_RS05100 or SPO_RS21980 or SPO_RS14800 or SPO_RS17255 or SPO_RS03900

5. RXN-14277, EC 2.3.1.16
   3-oxooctanoyl-CoA + CoA -> hexanoyl-CoA + acetyl-CoA  (CCO-CYTOSOL)
   Genes: SPO_RS17255 or SPO_RS03900

6. RXN-14274, EC 2.3.1.16
   3-oxododecanoyl-CoA + CoA -> decanoyl-CoA + acetyl-CoA  (CCO-CYTOSOL)
   Genes: SPO_RS17255 or SPO_RS03900

7. RXN-12567, EC 4.2.1.17
   (2E)-hexenoyl-CoA + H2O -> (S)-3-hydroxyhexanoyl-CoA  (CCO-CYTOSOL)
   Genes: SPO_RS08560 or SPO_RS00755

8. RXN-12570, EC 1.1.1.35
   (S)-3-hydroxyhexanoyl-CoA + NAD+ -> 3-oxohexanoyl-CoA + NADH + H+  (CCO-CYTOSOL)
   Genes: SPO_RS03895

Genes: SPO_RS03895, SPO_RS08560, SPO_RS00755, SPO_RS01660, SPO_RS05100, SPO_RS21980, SPO_RS14800, SPO_RS17255, SPO_RS03900

Subsystem: Fatty acid elongation